16bestgem Thalassiosira pseudonana: Reactions with no subsystem (part 6 of 7)
Organism: Thalassiosira pseudonana
1022 reactions and 2363 genes.

740. ubiquitin carboxyl terminal hydrolase (3.4.19.12-RXN)
   a [protein]-N6-monoubiquitinyl-L-lysine + H2O => a [protein]-L-lysine + a [ubiquitin] C-terminal glycine  (cytosol)
   Genes: (THAPSDRAFT_22897) or (THAPSDRAFT_21364) or (THAPSDRAFT_24035) or (THAPSDRAFT_4481) or (THAPSDRAFT_39802) or (THAPSDRAFT_21460) or (THAPSDRAFT_264466) or (THAPS_25363) or (THAPSDRAFT_bd1193) or (THAPSDRAFT_37366) or (THAPSDRAFT_33725) or (THAPSDRAFT_41122) or (THAPSDRAFT_269076) or (THAPSDRAFT_7936) or (THAPS_263315) or (THAPSDRAFT_5036) or (THAPSDRAFT_972) or (THAPSDRAFT_16926) or (THAPSDRAFT_4253) or (THAPSDRAFT_38225) or (THAPSDRAFT_268144) or (THAPSDRAFT_33995) or (THAPSDRAFT_15123) or (THAPSDRAFT_263361) or (THAPSDRAFT_11744) or (THAPSDRAFT_9910) or (THAPSDRAFT_20719) or (THAPSDRAFT_22498) or (THAPSDRAFT_17704 and THAPSDRAFT_263931) or (THAPSDRAFT_4243) or (THAPSDRAFT_15638 and THAPSDRAFT_21268) or (THAPSDRAFT_23994) or (THAPSDRAFT_24235) or (THAPSDRAFT_26398) or (THAPSDRAFT_25142) or (THAPSDRAFT_3629) or (THAPSDRAFT_993 and THAPSDRAFT_991 and THAPSDRAFT_5776 and THAPSDRAFT_2958 and THAPSDRAFT_4866 and THAPSDRAFT_5777 and THAPS_6656 and THAPSDRAFT_bd1844) or (THAPSDRAFT_11484 and THAPSDRAFT_9998) or (THAPSDRAFT_18557) or (THAPSDRAFT_3952) or (THAPSDRAFT_11613) or (THAPSDRAFT_263931) or (THAPSDRAFT_26702) or (THAPSDRAFT_22610) or (THAPSDRAFT_23731) or (THAPSDRAFT_24197) or (THAPSDRAFT_268896) or (THAPSDRAFT_10006) or (THAPSDRAFT_24241) or (THAPSDRAFT_269666) or (THAPSDRAFT_885) or (THAPSDRAFT_12152)

741. RXN-17630
   H2O + an Nω-(1-hydroxy-2-oxopropyl)-[protein]-L-arginine => a [protein]-L-arginine + (R)-lactate + H+  (cytosol)
   Genes: (THAPSDRAFT_31785) or (THAPSDRAFT_934) or (THAPSDRAFT_8498)

742. ADP-ribosyltransferase (2.4.2.31-RXN)
   a [protein]-L-arginine + NAD+ => a protein-Nω-(ADP-D-ribosyl)-L-arginine + nicotinamide + H+  (cytosol)
   Genes: THAPSDRAFT_269475 and THAPS_264494

743. NAD+:poly(adenosine diphosphate D-ribose)ADP-D-ribosyltransferase (NAD+-ADP-RIBOSYLTRANSFERASE-RXN)
   an ADP-D-ribosyl acceptor + NAD+ <=> an ADP-D-ribosyl acceptor + nicotinamide + H+  (cytosol)
   Genes: (THAPS_35693) or (THAPSDRAFT_24614) or (THAPSDRAFT_33995) or (THAPSDRAFT_37258) or (THAPSDRAFT_269475 and THAPS_264494) or (THAPSDRAFT_263428) or (THAPSDRAFT_4438) or (THAPSDRAFT_29359) or (THAPSDRAFT_4288)

744. S-Adenosyl-L-methionine:nicotinamide N-methyltransferase (NICOTINAMIDE-N-METHYLTRANSFERASE-RXN)
   S-adenosyl-L-methionine + nicotinamide => S-adenosyl-L-homocysteine + 1-methylnicotinamide  (cytosol)
   Genes: (THAPSDRAFT_2415) or (THAPSDRAFT_25229) or (THAPSDRAFT_21227)

745. RXN-17120
   2 S-adenosyl-L-methionine + a [protein]-L-arginine => 2 S-adenosyl-L-homocysteine + a [protein]-Nω,N'ω-dimethyl-L-arginine + 2 H+  (cytosol)
   Genes: (THAPSDRAFT_4463) or (THAPSDRAFT_24429) or (THAPSDRAFT_39255) or (THAPSDRAFT_6534) or (THAPSDRAFT_25810) or (THAPSDRAFT_32108) or (THAPSDRAFT_24152) or (THAPSDRAFT_261719 and THAPSDRAFT_2039)

746. RXN-17121
   2 S-adenosyl-L-methionine + a [protein]-L-arginine => 2 S-adenosyl-L-homocysteine + a [protein]-Nω,Nω-dimethyl-L-arginine + 2 H+  (cytosol)
   Genes: (THAPSDRAFT_28185) or (THAPSDRAFT_bd1709) or (THAPSDRAFT_3690) or (THAPSDRAFT_39255) or (THAPSDRAFT_25810) or (THAPSDRAFT_bd1828) or (THAPSDRAFT_24152) or (THAPSDRAFT_4463)

747. RXN-17644
   cholest-4-en-3-one + 6 a reduced ferredoxin [iron-sulfur] cluster + 5 H+ + 3 dioxygen => (25S)-3-oxocholest-4-en-26-oate + 6 an oxidized ferredoxin [iron-sulfur] cluster + 4 H2O  (cytosol)
   Genes: THAPSDRAFT_264325

748. RXN-17678
   a (2R,3R)-dihydroflavonol + NADPH + H+ => a (2R,3S,4S)-leucoanthocyanidin + NADP+  (cytosol)
   Genes: THAPSDRAFT_8349

749. RXN-17700
   a 6-sulfo-α-D-quinovosyl diacylglycerol + H2O => 6-sulfo-α-D-quinovose + a 1,2-diglyceride  (cytosol)
   Genes: THAPSDRAFT_37127

750. sodium transport out via ABC system (RXN-17739)
   ATP [cytosol] + H2O [cytosol] + Na+ [cytosol] => Na+ [extracellular] + H+ [cytosol] + ADP [cytosol] + phosphate [cytosol]
   Genes: THAPSDRAFT_262679 and THAPSDRAFT_34541 and THAPSDRAFT_34487

751. RXN-17754
   melibionate + H2O => α-D-galactopyranose + D-gluconate  (cytosol)
   Genes: THAPSDRAFT_261491

752. RXN-17830
   p-nitrophenyl-α-D-galactopyranoside + H2O => Galactose + 4-nitrophenol + H+  (cytosol)
   Genes: THAPSDRAFT_31661

753. RXN-17848
   an L-phenylalanyl-[tRNAPhe] + an N-terminal L-lysyl-[protein] => L-phenylalanyl-L-lysyl-[protein] + a tRNAPhe + H+  (cytosol)
   Genes: THAPSDRAFT_260922 and THAPSDRAFT_261613 and THAPSDRAFT_261614

754. RXN-17912
   a [DNA]-(3')-diphospho-(5')-guanosine + H2O => a [DNA]-nucleotide-3'-phosphate + GMP + 2 H+  (cytosol)
   Genes: THAPSDRAFT_7423

755. RXN-17913
   an adenosine-5'-diphospho-5'-[DNA] + H2O => AMP + a 5'-phospho-[DNA] + 2 H+  (cytosol)
   Genes: THAPSDRAFT_7423

756. RXN-17914
   an adenosine-5'-diphospho-5'-(ribonucleotide)-[DNA] + H2O => AMP + a 5'-phospho-(ribonucleotide)-[DNA] + 2 H+  (cytosol)
   Genes: THAPSDRAFT_7423

757. RXN-17915
   guaosine-5'-diphospho-5'-[DNA] + H2O => GMP + a 5'-phospho-[DNA] + 2 H+  (cytosol)
   Genes: THAPSDRAFT_7423

758. RXN-17997
   diphosphate + ADP-D-ribose => ATP + D-ribose 5-phosphate + H+  (cytosol)
   Genes: THAPSDRAFT_262610

759. RXN-18031
   carbonic acid <=> hydrogencarbonate + H+  (cytosol)

760. carbamate kinase (CARBAMATE-KINASE-RXN)
   ammonium + hydrogencarbonate + ATP <=> carbamoyl phosphate + ADP + H2O + H+  (cytosol)
   Genes: (THAPSDRAFT_3057) or (THAPSDRAFT_34097)

761. RXN-17753
   carbamoyl phosphate => cyanate + phosphate + H+  (cytosol)

762. cyanate lyase (RXN-12893)
   cyanate + hydrogencarbonate + 3 H+ => ammonium + 2 CO2  (cytosol)
   Genes: THAPS_264532

763. RXN-18032
   hydrogencarbonate <=> carbonate + H+  (cytosol)

764. rxn07456 (RXN-22735)
   2 ATP + hydrogencarbonate + ammonia => 2 ADP + phosphate + carbamoyl phosphate + H+  (cytosol)
   Genes: (THAPSDRAFT_40323) or (THAPSDRAFT_24248) or (THAPSDRAFT_34595)

765. cystathionine beta-lyase (RXN-18212)
   L-djenkolate + H2O => S-(sulfanylmethyl)-L-cysteine + pyruvate + ammonium  (cytosol)
   Genes: (THAPSDRAFT_460) or (THAPSDRAFT_bd696 and THAPSDRAFT_11993 and THAPSDRAFT_269520) or (THAPSDRAFT_27811) or (THAPSDRAFT_269520) or (THAPSDRAFT_9830)

766. nitrilase (RXN-18229)
   3-phenylpropionitrile + 2 H2O => 3-phenylpropanoate + ammonium  (cytosol)
   Genes: THAPSDRAFT_28148

767. 1,4-alpha-D-glucan glucanohydrolase (RXN-1825)
   a long-linear α-D-glucan + H2O => a linear malto-oligosaccharide  (cytosol)
   Genes: THAPSDRAFT_1355

768. UDP-galactose:N-acetylgalactosamine-alpha-R beta 1,3-galactosyltransferase (RXN-18266)
   UDP-α-D-galactose + an N-acetyl-α-D-galactosaminide => a type 3 histo-blood group antigen precursor disaccharide + UDP + H+  (cytosol)
   Genes: (THAPSDRAFT_262287 and THAPSDRAFT_261140 and THAPSDRAFT_269773) or (THAPSDRAFT_261140) or (THAPSDRAFT_4660) or (THAPSDRAFT_262287) or (THAPSDRAFT_262287 and THAPSDRAFT_269773) or (THAPSDRAFT_25172 and THAPSDRAFT_10487)

769. CMP-N-acetylneuraminate:glycano-1,3-(N-acetyl-alpha-D-galactosaminyl)-glycoprotein alpha-2,6-N-acetylneuraminyltransferase (2.4.99.3-RXN)
   CMP-N-acetyl-β-neuraminate + a type 3 histo-blood group antigen precursor disaccharide => an N-acetyl-α-neuraminyl-(2->3)-β-D-galactosyl-(1->3)-N-acetyl-α-D-galactosaminyl-R + CMP + H+  (cytosol)
   Genes: THAPSDRAFT_263371

770. RXN-18357
   a folate + NADPH + H+ => a 7,8-dihydrofolate + NADP+  (cytosol)
   Genes: (THAPSDRAFT_42457) or (THAPSDRAFT_264339) or (THAPSDRAFT_261857) or (THAPS_13647) or (THAPSDRAFT_8679) or (THAPSDRAFT_21141)

771. carnitine acetyl transferase (RXN-18367)
   propanoyl-CoA + L-carnitine => O-propanoyl-L-carnitine + CoA  (cytosol)
   Genes: (THAPSDRAFT_31762) or (THAPSDRAFT_13065)

772. carnitine acetyl transferase (RXN-18368)
   butanoyl-CoA + L-carnitine => O-butanoyl-L-carnitine + CoA  (cytosol)
   Genes: (THAPSDRAFT_13065) or (THAPSDRAFT_31762)

773. RXN-18369
   hexanoyl-CoA + L-carnitine => O-hexanoyl-L-carnitine + CoA  (cytosol)
   Genes: THAPSDRAFT_261982

774. RXN-18370
   myristoyl-CoA + L-carnitine <=> O-myristoyl-L-carnitine + CoA  (cytosol)
   Genes: (THAPSDRAFT_2157) or (THAPSDRAFT_2092)

775. RXN-18371
   decanoyl-CoA + L-carnitine <=> O-decanoyl-L-carnitine + CoA  (cytosol)
   Genes: (THAPSDRAFT_2157) or (THAPSDRAFT_2092)

776. RXN-18372
   stearoyl-CoA + L-carnitine <=> O-stearoyl-L-carnitine + CoA  (cytosol)
   Genes: (THAPSDRAFT_2157) or (THAPSDRAFT_2092)

777. RXN-18373
   lauroyl-CoA + L-carnitine <=> O-lauroyl-L-carnitine + CoA  (cytosol)
   Genes: (THAPSDRAFT_2157) or (THAPSDRAFT_2092)

778. RXN-18435
   a 7,8-dihydro-8-oxoguanine in DNA + H2O => 7,8-dihydro-8-oxoguanine + a 5'-phospho-[DNA] + a [DNA]-nucleotide-3'-phosphate + 4-oxo-2-pentenal + 2 H+  (cytosol)
   Genes: (THAPSDRAFT_28049) or (THAPSDRAFT_18104) or (THAPSDRAFT_24744) or (THAPS_17262)

779. RXN-18484
   (+)-7-epi-jasmonoyl-L-isoleucine + H2O => L-isoleucine + (+)-7-epi-jasmonate  (cytosol)
   Genes: THAPSDRAFT_269541

780. RXN-18493
   H2O + a jasmonoyl-L-amino acid => a jasmonate + an L-amino acid  (cytosol)
   Genes: THAPSDRAFT_269541

781. riboflavin kinase/FAD synthetase (RXN-18510)
   roseoflavin + ATP => roseoflavin 5'-phosphate + ADP + H+  (cytosol)
   Genes: (THAPSDRAFT_24082) or (THAPSDRAFT_5175) or (THAPSDRAFT_269490 and THAPSDRAFT_5175) or (THAPSDRAFT_269490)

782. riboflavin kinase/FAD synthetase (RXN-18511)
   roseoflavin 5'-phosphate + ATP + H+ => roseoflavin adenine dinucleotide + diphosphate  (cytosol)
   Genes: (THAPSDRAFT_269490 and THAPSDRAFT_5175) or (THAPSDRAFT_31599) or (THAPSDRAFT_5175)

783. mannosyl-oligosaccharide alpha-mannosidase (RXN-18910)
   Man8(GlcNAc)2-[protein] (isomer 8A1,2,3B1,3) + 3 H2O => Man5(GlcNAc)2-[protein] (isomer 5A1,2) + 3 β-D-mannopyranose  (cytosol)
   Genes: (THAPSDRAFT_34968 and THAPSDRAFT_268640 and THAPSDRAFT_40232) or (THAPSDRAFT_22150 and THAPSDRAFT_24568) or (THAPSDRAFT_262862) or (THAPSDRAFT_43076) or (THAPSDRAFT_10146) or (THAPSDRAFT_34629) or (THAPSDRAFT_30950) or (THAPSDRAFT_20349) or (THAPSDRAFT_1249)

784. mannosyl-oligosaccharide alpha-mannosidase (RXN-18911)
   Man9GlcNAc2-[protein] (isomer 9A1,2,3B1,2,3) + 4 H2O => Man5(GlcNAc)2-[protein] (isomer 5A1,2) + 4 β-D-mannopyranose  (cytosol)
   Genes: (THAPSDRAFT_43076) or (THAPSDRAFT_22150 and THAPSDRAFT_24568) or (THAPSDRAFT_34968 and THAPSDRAFT_268640 and THAPSDRAFT_40232) or (THAPSDRAFT_262862) or (THAPSDRAFT_10146) or (THAPSDRAFT_30950) or (THAPSDRAFT_34629) or (THAPSDRAFT_20349) or (THAPSDRAFT_1249)

785. RXN-18912
   Man9GlcNAc2-[protein] (isomer 9A1,2,3B1,2,3) + H2O => a [protein]-L-aspartate + α-D-Man-(1→2)-α-D-Man-(1→2)-α-D-Man-(1→3)-[α-D-Man-(1→2)-α-D-Man-(1→3)-[α-D-Man-(1→2)-α-D-Man-(1→6)]-α-D-Man-(1→6)]-β-D-Man-(1→4)-β-D-GlcNAc-(1→4)-α-D-glucosaminylamine  (cytosol)
   Genes: (THAPSDRAFT_270230) or (THAPSDRAFT_23857) or (THAPSDRAFT_24936) or (THAPS_35410) or (THAPSDRAFT_24936 and THAPS_35410) or (THAPSDRAFT_4224)

786. cytosolic alpha-mannosidase (RXN-18913)
   α-D-Man-(1→2)-α-D-Man-(1→2)-α-D-Man-(1→3)-[α-D-Man-(1→2)-α-D-Man-(1→3)-[α-D-Man-(1→2)-α-D-Man-(1→6)]-α-D-Man-(1→6)]-β-D-Man-(1→4)-β-D-GlcNAc-(1→4)-α-D-glucosaminylamine + 8 H2O => β-1,4-D-mannopyranosyl-β-1,4-N-acetyl-D-glucosaminyl-β-1,4-N-acetyl-D-glucosaminylamine + 8 α-D-mannopyranose  (cytosol)
   Genes: THAPS_263310

787. RXN-18915
   GDP-α-D-mannose + Man9GlcNAc2-[protein] (isomer 9A1,2,3,4B1,3) => H+ + a [protein]-L-asparagine-[(mannosyl)10(N-acetylglucosaminyl)2] (isomer 8A1,2,3,4B1,2,4) + GDP  (cytosol)
   Genes: (THAPS_263193) or (THAPSDRAFT_262459) or (THAPSDRAFT_bd624)

788. RXN-18932
   an S-prenyl-L-cysteine + dioxygen + H2O => a polyprenal + hydrogen peroxide + L-cysteine  (cytosol)
   Genes: THAPSDRAFT_5586

789. RXN-18933
   benzo[a]pyrene-4,5-oxide + H2O => (4R,5R)-benzo[a]pyrene-trans-4,5-dihydrodiol  (cytosol)
   Genes: THAPS_6816

790. RXN-18934
   H2O + styrene oxide => (1S)-1-phenylethane-1,2-diol  (cytosol)
   Genes: THAPS_6816

791. RXN-18935
   2-arachidonoylglycerol + H2O => glycerol + arachidonate + H+  (cytosol)
   Genes: (THAPSDRAFT_3655 and THAPSDRAFT_24492 and THAPSDRAFT_11878 and THAPSDRAFT_11853 and THAPSDRAFT_1972 and THAPSDRAFT_261941) or (THAPSDRAFT_8472) or (THAPSDRAFT_24004) or (THAPSDRAFT_38512) or (THAPS_269961) or (THAPSDRAFT_28410 and THAPSDRAFT_34042) or (THAPSDRAFT_263538) or (THAPSDRAFT_25270) or (THAPSDRAFT_10314) or (THAPSDRAFT_1972 and THAPSDRAFT_11853 and THAPSDRAFT_24492 and THAPSDRAFT_11878)

792. RXN-18936
   AZD1979 + H2O => M1  (cytosol)
   Genes: THAPS_6816

793. RXN-18998
   L-glutamine + ATP + H2O => N5-phospho-L-glutamine + AMP + phosphate + 2 H+  (cytosol)
   Genes: THAPSDRAFT_5500

794. RXN-19236
   a [protein]-L-glutamine + serotonin => a [protein] N6-[(5-hydroxy-1H-indol-3-yl)ethyl]-L-glutamine + ammonium  (cytosol)
   Genes: THAPSDRAFT_1500

795. RXN-19239
   a thymine-thymine (6-4) photoproduct in DNA + hν => two adjacent thymidines in DNA  (cytosol)
   Genes: THAPSDRAFT_262946

796. RXN-19240
   a thymine-cytidine (6-4) photoproduct in DNA + hν => adjacent thymidine-2'-deoxycytidine in DNA  (cytosol)
   Genes: THAPSDRAFT_262946

797. RXN-19241
   a cytosine-cytosine (6-4) photoproduct in DNA + hν => two adjacent 2'-deoxycytidines in DNA  (cytosol)
   Genes: THAPSDRAFT_262946

798. phospholipase (RXN-19311)
   a 1-lysophosphatidylethanolamine + H2O => a carboxylate + sn-glycero-3-phosphoethanolamine + H+  (cytosol)
   Genes: (THAPS_7120) or (THAPSDRAFT_6090 and THAPSDRAFT_262807 and THAPSDRAFT_34746) or (THAPSDRAFT_bd168 and THAPSDRAFT_18091) or (THAPSDRAFT_263945) or (THAPSDRAFT_5574) or (THAPSDRAFT_2537) or (THAPSDRAFT_bd168 and THAPSDRAFT_18091 and THAPSDRAFT_6090 and THAPSDRAFT_262807 and THAPSDRAFT_34746)

799. phospholipase (RXN-19312)
   a 2-lysophosphatidylethanolamine + H2O => a carboxylate + sn-glycero-3-phosphoethanolamine + H+  (cytosol)
   Genes: (THAPS_7120) or (THAPSDRAFT_6090 and THAPSDRAFT_262807 and THAPSDRAFT_34746) or (THAPSDRAFT_bd168 and THAPSDRAFT_18091) or (THAPSDRAFT_263945) or (THAPSDRAFT_5574) or (THAPSDRAFT_2537) or (THAPSDRAFT_bd168 and THAPSDRAFT_18091 and THAPSDRAFT_6090 and THAPSDRAFT_262807 and THAPSDRAFT_34746)

800. RXN-19328
   {[4-({1-[5-(4-methoxyphenyl)-1,3,4-oxadiazole-2-carbonyl]azetidin-3-yl}oxy)phenyl]methyl}(methyl)[(3-methyloxetan-3-yl)methyl]amine + H2O => 2-[({[4-({1-[5-(4-methoxyphenyl)-1,3,4-oxadiazole-2-yl}oxy)phenyl]methyl}(methyl)amino)methyl]-2-methylpropane-1,3-diol  (cytosol)
   Genes: THAPS_6816

801. RXN-19335
   2 ATP + 2 cob(II)alamin + a [reduced flavoprotein] => 2 adenosylcobalamin + 2 triphosphate + an [oxidized flavoprotein] + 2 H+  (cytosol)
   Genes: THAPS_263198

802. RXN-19339
   2 ATP + 2 cob(II)yrinate a,c-diamide + a [reduced flavoprotein] => 2 adenosyl-cob(III)yrinate a,c-diamide + 2 triphosphate + an [oxidized flavoprotein] + 2 H+  (cytosol)
   Genes: THAPS_263198

803. RXN-19352
   1-(4-methoxyphenyl)-N-methyl-N-[(3-methyloxetan-3-yl)methyl]methanamine + H2O => 2-{[(4-methoxybenzyl)(methyl)amino]methyl}-2-methylpropane-1,3-diol  (cytosol)
   Genes: THAPS_6816

804. RXN-19368
   2 ATP + 2 cob(II)alamin-[CblC-CblD complex] + a [reduced flavoprotein] + 2 an apo-["base-off/His-on" B12-enzyme] => 2 a holo-["base-off/His-on" B12-enzyme] + 2 triphosphate + an [oxidized flavoprotein] + 2 a [cyanocobalamin reductase CblC] + 2 a [cobalamin trafficking protein CblD]  (cytosol)
   Genes: THAPS_263198

805. RXN-19369
   2 ATP + 2 cob(II)alamin-[CblC-CblD complex] + a [reduced flavoprotein] + 2 an apo-methylmalonyl-CoA mutase => 2 triphosphate + 2 adenosylcobalamin-[methylmalonyl-CoA mutase] + an [oxidized flavoprotein] + 2 a [cyanocobalamin reductase CblC] + 2 a [cobalamin trafficking protein CblD]  (cytosol)
   Genes: THAPS_263198

806. RXN-19391
   amphetamine + dioxygen + NADPH => N-(1-phenylpropan-2-yl)hydroxylamine + H2O + NADP+  (cytosol)
   Genes: (THAPSDRAFT_10396) or (THAPSDRAFT_7817) or (THAPS_35721 and THAPSDRAFT_29327) or (THAPSDRAFT_21176)

807. RXN-19392
   N-(1-phenylpropan-2-yl)hydroxylamine + dioxygen + NADPH + H+ => (E)-N-(1-phenylpropan-2-ylidene)hydroxylamine + 2 H2O + NADP+  (cytosol)
   Genes: (THAPSDRAFT_10396) or (THAPSDRAFT_7817) or (THAPS_35721 and THAPSDRAFT_29327) or (THAPSDRAFT_21176)

808. RXN-19393
   methamphetamine + dioxygen + NADPH => N-methyl-N-[(2S)-1-phenylpropan-2-yl]hydroxylamine + H2O + NADP+  (cytosol)
   Genes: (THAPSDRAFT_10396) or (THAPSDRAFT_7817) or (THAPS_35721 and THAPSDRAFT_29327) or (THAPSDRAFT_21176)

809. RXN-19394
   N-methyl-N-[(2S)-1-phenylpropan-2-yl]hydroxylamine + dioxygen + NADPH + H+ => (Z)-methyl(oxido)(1-phenylpropan-2-ylidene)azanium + 2 H2O + NADP+  (cytosol)
   Genes: (THAPSDRAFT_10396) or (THAPSDRAFT_7817) or (THAPS_35721 and THAPSDRAFT_29327) or (THAPSDRAFT_21176)

810. RXN-19504
   cyclic ADP-ribose + H2O => 1-(5-phospho-β-D-ribosyl)-AMP + 3 H+  (cytosol)
   Genes: THAPSDRAFT_16656

811. cystathionine beta-lyase (RXN-19547)
   felinine + H2O => pyruvate + ammonium + 3-methyl-3-sulfanylbutan-1-ol  (cytosol)
   Genes: (THAPSDRAFT_460) or (THAPSDRAFT_27811) or (THAPSDRAFT_269520) or (THAPSDRAFT_bd696 and THAPSDRAFT_11993 and THAPSDRAFT_269520) or (THAPSDRAFT_9830)

812. cystathionine beta-lyase (RXN-19550)
   S-(1-hydroxyhexan-3-yl)-L-cysteine + H2O => 3-sulfanylhexan-1-ol + pyruvate + ammonium  (cytosol)
   Genes: (THAPSDRAFT_27811) or (THAPSDRAFT_460) or (THAPSDRAFT_bd696 and THAPSDRAFT_11993 and THAPSDRAFT_269520) or (THAPSDRAFT_269520) or (THAPSDRAFT_9830)

813. cystathionine beta-lyase (RXN-19552)
   S-(4-hydroxy-3-methylbutan-2-yl)-L-cysteine + H2O => 2-methyl-3-sulfanylbutan-1-ol + pyruvate + ammonium  (cytosol)
   Genes: (THAPSDRAFT_460) or (THAPSDRAFT_27811) or (THAPSDRAFT_269520) or (THAPSDRAFT_bd696 and THAPSDRAFT_11993 and THAPSDRAFT_269520) or (THAPSDRAFT_9830)

814. cystathionine beta-lyase (RXN-19554)
   S-(5-hydroxypentan-3-yl)-L-cysteine + H2O => 3-sulfanylpentan-1-ol + pyruvate + ammonium  (cytosol)
   Genes: (THAPSDRAFT_27811) or (THAPSDRAFT_460) or (THAPSDRAFT_269520) or (THAPSDRAFT_bd696 and THAPSDRAFT_11993 and THAPSDRAFT_269520) or (THAPSDRAFT_9830)

815. cystathionine beta-lyase (RXN-19556)
   S-(4-hydroxy-2-methylpentan-2-yl)-L-cysteine + H2O => 4-methyl-4-sulfanylpentan-2-ol + ammonium + pyruvate  (cytosol)
   Genes: (THAPSDRAFT_27811) or (THAPSDRAFT_460) or (THAPSDRAFT_269520) or (THAPSDRAFT_bd696 and THAPSDRAFT_11993 and THAPSDRAFT_269520) or (THAPSDRAFT_9830)

816. cystathionine beta-lyase (RXN-19558)
   S-(4-oxo-2-methylpentan-2-yl)-L-cysteine + H2O => pyruvate + ammonium + 4-methyl-4-sulfanylpentan-2-one  (cytosol)
   Genes: (THAPSDRAFT_460) or (THAPSDRAFT_bd696 and THAPSDRAFT_11993 and THAPSDRAFT_269520) or (THAPSDRAFT_27811) or (THAPSDRAFT_269520) or (THAPSDRAFT_9830)

817. cystathionine beta-lyase (RXN-19560)
   S-benzyl-L-cysteine + H2O => benzyl thiol + pyruvate + ammonium  (cytosol)
   Genes: (THAPSDRAFT_27811) or (THAPSDRAFT_460) or (THAPSDRAFT_269520) or (THAPSDRAFT_bd696 and THAPSDRAFT_11993 and THAPSDRAFT_269520) or (THAPSDRAFT_9830)

818. cystathionine beta-lyase (RXN-19562)
   S-ethyl-L-cysteine + H2O => ethanethiol + pyruvate + ammonium  (cytosol)
   Genes: (THAPSDRAFT_460) or (THAPSDRAFT_27811) or (THAPSDRAFT_269520) or (THAPSDRAFT_bd696 and THAPSDRAFT_11993 and THAPSDRAFT_269520) or (THAPSDRAFT_9830)

819. cystathionine beta-lyase (RXN-19583)
   S-fenclorimyl-L-cysteine + H2O => 6-chloro-2-phenyl-4-sulfanylpyrimidine + pyruvate + ammonium  (cytosol)
   Genes: (THAPSDRAFT_460) or (THAPSDRAFT_27811) or (THAPSDRAFT_269520) or (THAPSDRAFT_bd696 and THAPSDRAFT_11993 and THAPSDRAFT_269520) or (THAPSDRAFT_9830)

820. glutathione s-transferase (RXN-19609)
   2,2-dichloroacetate + H2O => 2 chloride + 2 H+ + glyoxylate  (cytosol)
   Genes: (THAPSDRAFT_269866) or (THAPSDRAFT_33717) or (THAPSDRAFT_38449 and THAPSDRAFT_24965) or (THAPSDRAFT_261387) or (THAPSDRAFT_4726) or (THAPSDRAFT_19639 and THAPSDRAFT_19662) or (THAPSDRAFT_1754) or (THAPS_23356) or (THAPSDRAFT_1051) or (THAPSDRAFT_8861) or (THAPSDRAFT_1696 and THAPSDRAFT_23834 and THAPSDRAFT_20404) or (THAPSDRAFT_19639) or (THAPSDRAFT_268773) or (THAPSDRAFT_264365) or (THAPSDRAFT_38449) or (THAPSDRAFT_656) or (THAPSDRAFT_24965) or (THAPSDRAFT_37607) or (THAPSDRAFT_4755) or (THAPSDRAFT_bd718) or (THAPSDRAFT_263562) or (THAPSDRAFT_261582) or (THAPSDRAFT_bd1837) or (THAPSDRAFT_268449) or (THAPSDRAFT_bd1837 and THAPSDRAFT_3149) or (THAPSDRAFT_bd1837 and THAPSDRAFT_3149 and THAPSDRAFT_268773) or (THAPSDRAFT_261582 and THAPSDRAFT_31751) or (THAPSDRAFT_5852) or (THAPSDRAFT_270291 and THAPSDRAFT_270295) or (THAPSDRAFT_264121) or (THAPSDRAFT_3149)

821. RXN-19726
   a glycyl-[tRNAAla] + H2O => glycine + a tRNAAla + H+  (cytosol)
   Genes: THAPSDRAFT_10129

822. RXN-19727
   a D-tyrosyl-[tRNATyr] + H2O => D-tyrosine + a tRNATyr + H+  (cytosol)
   Genes: THAPSDRAFT_10129

823. RXN-19728
   a D-aspartyl-[tRNAasp] + H2O => D-aspartate + tRNAasp + H+  (cytosol)
   Genes: THAPSDRAFT_10129

824. D-Aspartate:oxygen oxidoreductase (deaminating) (D-ASPARTATE-OXIDASE-RXN)
   H2O + D-aspartate + dioxygen => ammonium + hydrogen peroxide + oxaloacetate  (cytosol)
   Genes: THAPSDRAFT_1310

825. RXN-19729
   a D-tryptophanyl-[tRNATrp] + H2O => H+ + D-tryptophan + a tRNATrp  (cytosol)
   Genes: THAPSDRAFT_10129

826. NAD dependent malic enzyme (RXN-19748)
   (S)-malate + NAD+ => pyruvate + CO2 + NADH  (cytosol)
   Genes: THAPSDRAFT_34030

827. RXN-19765
   p-nitrophenyl-β-D-galactoside + H2O => 4-nitrophenol + Galactose + H+  (cytosol)
   Genes: (THAPSDRAFT_263381) or (THAPSDRAFT_10379) or (THAPSDRAFT_41117)

828. RXN-19907
   S-adenosyl-L-methionine + (S)-norlaudanosoline => S-adenosyl-L-homocysteine + (S)-6-O-methylnorlaudanosoline + H+  (cytosol)
   Genes: THAPSDRAFT_261017

829. fructokinase (RXN-19915)
   ATP + D-sedoheptulose => ADP + D-sedoheptulose 1-phosphate + H+  (cytosol)
   Genes: (THAPSDRAFT_263374) or (THAPSDRAFT_263566) or (THAPSDRAFT_25229) or (THAPSDRAFT_16304)

830. RXN-19940
   a [peptide] with a C-terminal L-lysine + H2O => a peptide + L-lysine  (cytosol)
   Genes: (THAPSDRAFT_31921) or (THAPSDRAFT_261024) or (THAPSDRAFT_22991) or (THAPSDRAFT_25447) or (THAPS_41463 and THAPSDRAFT_41521) or (THAPSDRAFT_261384) or (THAPSDRAFT_9378)

831. RAB geranylgeranyl transferase (RXN-19995)
   2 geranylgeranyl diphosphate + a protein that ends with an XXCC sequence => 2 diphosphate + a geranylgeranylated protein that ends with a XXCC sequence  (cytosol)
   Genes: (THAPSDRAFT_268859) or (THAPSDRAFT_262762) or (THAPSDRAFT_268577) or (THAPSDRAFT_5666) or (THAPSDRAFT_41636) or (THAPSDRAFT_42828)

832. RAB geranylgeranyl transferase (RXN-19996)
   2 geranylgeranyl diphosphate + a protein that ends with an XCXC sequence => a geranylgeranylated protein that ends with a XCXC sequence + 2 diphosphate  (cytosol)
   Genes: (THAPSDRAFT_268859) or (THAPSDRAFT_262762) or (THAPSDRAFT_268577) or (THAPSDRAFT_5666) or (THAPSDRAFT_41636) or (THAPSDRAFT_42828)

833. RAB geranylgeranyl transferase (RXN-19997)
   2 geranylgeranyl diphosphate + a protein that ends with an CCXX sequence => a geranylgeranylated protein that ends with a CCXX sequence + 2 diphosphate  (cytosol)
   Genes: (THAPSDRAFT_268859) or (THAPSDRAFT_262762) or (THAPSDRAFT_268577) or (THAPSDRAFT_5666) or (THAPSDRAFT_41636) or (THAPSDRAFT_42828)

834. RXN-20069
   succinamate + H2O => succinate + ammonium  (cytosol)
   Genes: (THAPSDRAFT_24614) or (THAPSDRAFT_28148) or (THAPSDRAFT_27101)

835. 3-ketoacyl-coa thiolase (RXN-20153)
   a 3-oxoacyl-CoA + CoA => an acyl-CoA + acetyl-CoA  (cytosol)
   Genes: (THAPSDRAFT_36742) or (THAPSDRAFT_28651) or (THAPSDRAFT_26365) or (THAPSDRAFT_34809) or (THAPSDRAFT_3627)

836. arylsulfatase (RXN-20165)
   4-nitrocatecholsulfate + H2O => 4-nitrocatechol + sulfate + H+  (cytosol)
   Genes: THAPSDRAFT_38351

837. RXN-20368
   myristoyl-CoA + sphinganine => N-(myristoyl)-sphinganine + CoA + H+  (cytosol)
   Genes: THAPSDRAFT_11806 and THAPSDRAFT_25733

838. RXN-20459
   S-adenosyl-L-methionine <=> (R)-S-adenosyl-L-methionine  (cytosol)

839. RXN-20505
   a 3-dehydrosphinganine + NADPH + H+ => a sphinganine + NADP+  (cytosol)
   Genes: THAPSDRAFT_3928

840. RXN-20515
   H2O + an N-stearoyl-phosphatidylethanolamine => stearoyl ethanolamide + a phosphatidate + H+  (cytosol)
   Genes: (THAPSDRAFT_260875) or (THAPS_38071 and THAPSDRAFT_260875) or (THAPS_38071)

841. RXN-20517
   an N-oleoyl-phosphatidylethanolamine + H2O => oleoyl ethanolamide + a phosphatidate + H+  (cytosol)
   Genes: (THAPSDRAFT_260875) or (THAPS_38071 and THAPSDRAFT_260875) or (THAPS_38071)

842. RXN-20518
   an N-linoleoyl-phosphatidylethanolamine + H2O => linoleoyl ethanolamide + a phosphatidate + H+  (cytosol)
   Genes: (THAPS_38071) or (THAPSDRAFT_260875) or (THAPS_38071 and THAPSDRAFT_260875)

843. RXN-20533
   an 1-acyl-2-arachidonoyl-sn-glycerol + CDP-choline => a 1-acyl-2-arachidonoyl-phosphatidylcholine + CMP + H+  (cytosol)
   Genes: (THAPSDRAFT_19058) or (THAPSDRAFT_14364) or (THAPS_6716) or (THAPSDRAFT_6504)

844. RXN-20531
   a 1-acyl-2-arachidonoyl-phosphatidylcholine + H2O => a 1-acyl-2-arachidonoyl-sn-glycerol 3-phosphate + choline + H+  (cytosol)
   Genes: (THAPSDRAFT_260875) or (THAPSDRAFT_17865) or (THAPS_38071 and THAPSDRAFT_260875) or (THAPSDRAFT_261844)

845. phosphatidate cytidylyltransferase (RXN-20524)
   CTP + a 1-acyl-2-arachidonoyl-sn-glycerol 3-phosphate + H+ => a CDP-1-acyl-2-arachidonoyl-glycerol + diphosphate  (cytosol)
   Genes: (THAPSDRAFT_30747) or (THAPSDRAFT_14364) or (THAPSDRAFT_19058) or (THAPSDRAFT_30747 and THAPSDRAFT_263499) or (THAPSDRAFT_42226 and THAPSDRAFT_26403) or (THAPSDRAFT_22177)

846. PIP2 phosphodiesterase (RXN-20538)
   1-stearoyl-2-arachidonoyl-sn-glycero-3-phospho-1D-myo-inositol 4,5-biphosphate + H2O => 1-stearoyl-2-arachidonoyl-sn-glycerol + D-myo-inositol (1,4,5)-trisphosphate + H+  (cytosol)
   Genes: (THAPS_263246 and THAPSDRAFT_262103 and THAPSDRAFT_38652 and THAPSDRAFT_262104) or (THAPSDRAFT_37970) or (THAPSDRAFT_261572) or (THAPS_263246)

847. RXN-20549
   a 2-lyso-(N-acyl)ethanolamine plasmalogen + H2O => a 1-O-(alk-1-enyl)-sn-3-phosphoglycerol + an N-acylethanolamine + H+  (cytosol)
   Genes: THAPSDRAFT_37124

848. RXN-20550
   an N-(acyl)ethanolamine plasmalogen + H2O => a 2-acyl-1-Z-alk-1-enyl-sn-glycerol 3-phosphoate + an N-acylethanolamine + H+  (cytosol)
   Genes: (THAPS_38071) or (THAPSDRAFT_260875) or (THAPS_38071 and THAPSDRAFT_260875)

849. RXN-20557
   an sn-glycero-3-phospho-N-(acyl)ethanolamine + H2O => an N-acylethanolamine + sn-glycerol 3-phosphate + H+  (cytosol)
   Genes: (THAPSDRAFT_23858) or (THAPSDRAFT_11637)

850. RXN-20616
   3 S-adenosyl-L-methionine + a [histone H3]-L-lysine-4 => 3 S-adenosyl-L-homocysteine + 3 H+ + a [histone H3] N6,N6,N6-trimethyl-L-lysine-4  (cytosol)
   Genes: (THAPS_263284) or (THAPSDRAFT_11106) or (THAPSDRAFT_14655) or (THAPS_35510) or (THAPSDRAFT_23979) or (THAPSDRAFT_18076 and THAPSDRAFT_18662) or (THAPSDRAFT_35182 and THAPS_35531) or (THAPSDRAFT_bd721) or (THAPSDRAFT_6383) or (THAPSDRAFT_261387) or (THAPS_7322) or (THAPSDRAFT_264323) or (THAPSDRAFT_8778) or (THAPSDRAFT_11779) or (THAPSDRAFT_269843) or (THAPSDRAFT_bd1869) or (THAPSDRAFT_1005) or (THAPSDRAFT_268872) or (THAPSDRAFT_25824) or (THAPS_6893 and THAPSDRAFT_3056) or (THAPSDRAFT_24891 and THAPSDRAFT_20997) or (THAPSDRAFT_31515) or (THAPS_10979) or (THAPSDRAFT_22757) or (THAPSDRAFT_23094) or (THAPSDRAFT_263816) or (THAPSDRAFT_23725) or (THAPSDRAFT_bd1869 and THAPSDRAFT_10363) or (THAPSDRAFT_35182) or (THAPSDRAFT_261876) or (THAPSDRAFT_19262)

851. RXN-20617
   3 S-adenosyl-L-methionine + a [histone H3]-L-lysine-9 => 3 S-adenosyl-L-homocysteine + a [histone H3] N6,N6,N6-trimethyl-L-lysine-9 + 3 H+  (cytosol)
   Genes: (THAPS_263284) or (THAPSDRAFT_18076 and THAPSDRAFT_18662) or (THAPSDRAFT_264323) or (THAPSDRAFT_8778) or (THAPSDRAFT_6383) or (THAPSDRAFT_23979) or (THAPSDRAFT_14655) or (THAPS_7322) or (THAPSDRAFT_35182 and THAPS_35531) or (THAPSDRAFT_11106) or (THAPSDRAFT_261387) or (THAPSDRAFT_bd721) or (THAPS_35510) or (THAPSDRAFT_11779) or (THAPSDRAFT_269843) or (THAPSDRAFT_23725) or (THAPSDRAFT_25824) or (THAPSDRAFT_263816) or (THAPSDRAFT_24891 and THAPSDRAFT_20997) or (THAPSDRAFT_1005) or (THAPSDRAFT_268872) or (THAPSDRAFT_31515) or (THAPSDRAFT_bd1869 and THAPSDRAFT_10363) or (THAPSDRAFT_35182) or (THAPSDRAFT_261876) or (THAPSDRAFT_bd1869) or (THAPS_10979) or (THAPSDRAFT_19262) or (THAPS_6893 and THAPSDRAFT_3056) or (THAPSDRAFT_22757) or (THAPSDRAFT_23094)

852. RXN-20618
   3 S-adenosyl-L-methionine + a [histone H3]-L-lysine-27 => a [histone H3] N6,N6,N6-trimethyl-L-lysine-27 + 3 H+ + 3 S-adenosyl-L-homocysteine  (cytosol)
   Genes: (THAPSDRAFT_269843) or (THAPSDRAFT_268872) or (THAPSDRAFT_35182 and THAPS_35531) or (THAPSDRAFT_25824) or (THAPSDRAFT_263816) or (THAPSDRAFT_11106) or (THAPSDRAFT_8778) or (THAPSDRAFT_6383) or (THAPSDRAFT_261387) or (THAPS_35510) or (THAPS_7322) or (THAPSDRAFT_264323) or (THAPSDRAFT_31515) or (THAPSDRAFT_bd1869 and THAPSDRAFT_10363) or (THAPSDRAFT_24891 and THAPSDRAFT_20997) or (THAPSDRAFT_11779) or (THAPSDRAFT_bd721) or (THAPS_263284) or (THAPSDRAFT_23725) or (THAPSDRAFT_14655) or (THAPSDRAFT_23979) or (THAPSDRAFT_18076 and THAPSDRAFT_18662) or (THAPSDRAFT_1005) or (THAPSDRAFT_35182) or (THAPSDRAFT_261876) or (THAPSDRAFT_bd1869) or (THAPS_10979) or (THAPSDRAFT_19262) or (THAPS_6893 and THAPSDRAFT_3056) or (THAPSDRAFT_22757) or (THAPSDRAFT_23094)

853. RXN-20620
   3 S-adenosyl-L-methionine + a [histone H3]-L-lysine-79 => 3 S-adenosyl-L-homocysteine + a [histone H3] N6,N6,N6-trimethyl-L-lysine-79 + 3 H+  (cytosol)
   Genes: (THAPSDRAFT_269843) or (THAPSDRAFT_268872) or (THAPSDRAFT_35182 and THAPS_35531) or (THAPSDRAFT_25824) or (THAPSDRAFT_263816) or (THAPSDRAFT_11106) or (THAPSDRAFT_8778) or (THAPSDRAFT_6383) or (THAPSDRAFT_261387) or (THAPS_35510) or (THAPS_7322) or (THAPSDRAFT_264323) or (THAPSDRAFT_31515) or (THAPSDRAFT_bd1869 and THAPSDRAFT_10363) or (THAPSDRAFT_24891 and THAPSDRAFT_20997) or (THAPSDRAFT_11779) or (THAPSDRAFT_bd721) or (THAPS_263284) or (THAPSDRAFT_23725) or (THAPSDRAFT_14655) or (THAPSDRAFT_23979) or (THAPSDRAFT_18076 and THAPSDRAFT_18662) or (THAPSDRAFT_35182) or (THAPSDRAFT_1005) or (THAPSDRAFT_261876) or (THAPSDRAFT_bd1869) or (THAPS_10979) or (THAPSDRAFT_19262) or (THAPS_6893 and THAPSDRAFT_3056) or (THAPSDRAFT_22757) or (THAPSDRAFT_23094)

854. RXN-20645
   protoheme + geranylgeranyl diphosphate + H2O => ferroheme oP2 + diphosphate  (cytosol)
   Genes: THAPSDRAFT_15142

855. sphingosine kinase (RXN-20648)
   a phytosphingosine + ATP => a phytosphingosine 1-phosphate + ADP + H+  (cytosol)
   Genes: (THAPSDRAFT_4713) or (THAPSDRAFT_21109)

856. RXN-20669
   2-hydroxy-dADP + H2O => 2-hydroxy-dAMP + phosphate + H+  (cytosol)
   Genes: (THAPSDRAFT_262610) or (THAPSDRAFT_262503)

857. RXN-20687
   a reduced glutaredoxin + an organic hydroperoxide => an oxidized glutaredoxin + H2O + an alcohol  (cytosol)
   Genes: (THAPSDRAFT_bd1013) or (THAPSDRAFT_270374) or (THAPSDRAFT_1936) or (THAPSDRAFT_18089) or (THAPSDRAFT_270271 and THAPSDRAFT_11178) or (THAPSDRAFT_270261)

858. RXN-20690
   a [lipoyl-carrier protein]-N6-[(R)-dihydrolipoyl]-L-lysine + an organic hydroperoxide => a [lipoyl-carrier protein]-N6-[(R)-lipoyl]-L-lysine + H2O + an alcohol  (cytosol)
   Genes: (THAPSDRAFT_bd1013) or (THAPSDRAFT_270374) or (THAPSDRAFT_1936) or (THAPSDRAFT_18089) or (THAPSDRAFT_270271 and THAPSDRAFT_11178) or (THAPSDRAFT_270261)

859. RXN-20738
   4-nitrophenyl butanoate + H2O => 4-nitrophenol + butanoate + 2 H+  (cytosol)
   Genes: THAPSDRAFT_2399

860. RXN-20739
   4-nitrophenyl palmitate + H2O => 4-nitrophenol + palmitate + 2 H+  (cytosol)
   Genes: THAPSDRAFT_2399

861. aryl-ester hydrolase (RXN-20743)
   phenyl acetate + H2O => phenol + acetate + H+  (cytosol)
   Genes: THAPSDRAFT_2399

862. RXN-20768
   2 a siderophore-bound Fe(III) + NADH + H+ => 2 a siderophore + NAD+ + 2 Fe2+  (cytosol)
   Genes: (THAPSDRAFT_260785 and THAPSDRAFT_261641) or (THAPSDRAFT_25813)

863. ferrocytochrome-c:Fe3+ oxidoreductase (IRON--CYTOCHROME-C-REDUCTASE-RXN)
   Fe3+ + a reduced c-type cytochrome <=> Fe2+ + an oxidized c-type cytochrome  (cytosol)
   Genes: THAPSDRAFT_264678

864. RXN-12876
   L-ascorbate + 2 an oxidized c-type cytochrome => dehydroascorbate + 2 a reduced c-type cytochrome + 2 H+  (cytosol)

865. cytochrome C peroxidase (CYTOCHROME-C-PEROXIDASE-RXN)
   hydrogen peroxide + 2 a reduced c-type cytochrome + 2 H+ => 2 H2O + 2 an oxidized c-type cytochrome  (cytosol)
   Genes: (THAPSDRAFT_262753) or (THAPSDRAFT_37054) or (THAPS_35409) or (THAPSDRAFT_38724) or (THAPSDRAFT_37054 and THAPSDRAFT_38724 and THAPSDRAFT_38800 and THAPS_35409) or (THAPSDRAFT_270261) or (THAPSDRAFT_24572) or (THAPSDRAFT_38724 and THAPSDRAFT_38800 and THAPS_35409)

866. probable glactonolatone dehydrogenase (RXN-13183)
   L-galactono-1,4-lactone + 4 an oxidized c-type cytochrome => dehydroascorbate + 4 a reduced c-type cytochrome + 5 H+  (cytosol)
   Genes: (THAPSDRAFT_268544) or (THAPSDRAFT_264364)

867. RXN-12862
   dehydroascorbate + H2O + H+ => dehydroascorbate (bicyclic form)  (cytosol)

868. dehydroascorbate hydrolase (RXN-12861)
   dehydroascorbate (bicyclic form) => H+ + 2,3-didehydro-L-gulonate  (cytosol)

869. Fe(II):oxygen oxidoreductase (RXN0-1483)
   4 Fe2+ + 4 H+ + dioxygen => 4 Fe3+ + 2 H2O  (cytosol)
   Genes: THAPSDRAFT_32741

870. FADH-2,4-dienoyl-CoA reductase (RXN-20994)
   a (2E,4E)-2,4-dienoyl-CoA + NADPH + H+ => a (2E)-2-enoyl-CoA + NADP+  (cytosol)
   Genes: (THAPSDRAFT_35810 and THAPSDRAFT_bd1689 and THAPSDRAFT_264341) or (THAPSDRAFT_24211) or (THAPSDRAFT_262229)

871. FADH-2,4-dienoyl-CoA reductase (RXN-20995)
   a (2E,4Z)-2,4-dienoyl-CoA + NADPH + H+ => a (2E)-2-enoyl-CoA + NADP+  (cytosol)
   Genes: (THAPSDRAFT_35810 and THAPSDRAFT_bd1689 and THAPSDRAFT_264341) or (THAPSDRAFT_24211) or (THAPSDRAFT_262229)

872. pyruvate dehydrogenase (RXN-21229)
   hydroxypyruvate + CoA + NAD+ => glycolyl-CoA + CO2 + NADH  (cytosol)
   Genes: (THAPSDRAFT_8778) or (THAPSDRAFT_1225) or (THAPSDRAFT_38957) or (THAPSDRAFT_268374)

873. carnitine acetyl transferase (RXN-21226)
   glycolyl-CoA + L-carnitine <=> O-glycolyl-L-carnitine + CoA  (cytosol)
   Genes: (THAPSDRAFT_13065) or (THAPSDRAFT_31762)

874. RXN-21230
   a 6,7-dihydropteridine => a 7,8-dihydropteridine  (cytosol)

875. RXN-21266
   a purine base lesion in DNA + H2O => a [DNA]-nucleotide-3'-phosphate + a 5'-phospho-[DNA] + 4-oxo-2-pentenal + a modified nucleobase  (cytosol)
   Genes: (THAPSDRAFT_24744) or (THAPS_17262) or (THAPSDRAFT_18104) or (THAPSDRAFT_28049)

876. nadh-ubiquinone oxidoreductase (RXN-21415)
   menaquinone-9 [cytosol] + 5 H+ [cytosol] + NADH [cytosol] => 4 H+ [extracellular] + menaquinol-9 [cytosol] + NAD+ [cytosol]
   Genes: (THAPSDRAFT_29850) or (THAPSDRAFT_38261) or (THAPSDRAFT_24132) or (THAPSDRAFT_735) or (THAPSDRAFT_34357) or (THAPSDRAFT_6361 and THAPSDRAFT_38312) or (THAPSDRAFT_34739) or (THAPSDRAFT_26002) or (THAPSDRAFT_38602) or (THAPSDRAFT_2454) or (THAPS_6704) or (THAPSDRAFT_31932) or (THAPSDRAFT_8838) or (THAPSDRAFT_36673 and THAPSDRAFT_38312 and THAPSDRAFT_6361 and THAPSDRAFT_687) or (THAPS_35642) or (THAPSDRAFT_21599) or (THAPSDRAFT_24653) or (THAPSDRAFT_25692) or (THAPSDRAFT_23249) or (THAPSDRAFT_687) or (THAPSDRAFT_21673) or (THAPSDRAFT_36673) or (THAPSDRAFT_264905) or (THAPSDRAFT_264347)

877. RXN-21417
   glutaramate + H2O => glutarate + ammonium  (cytosol)
   Genes: (THAPSDRAFT_27101) or (THAPSDRAFT_28148) or (THAPSDRAFT_24614)

878. RXN-21546
   menaquinone-9 + NADH + H+ => menaquinol-9 + NAD+  (cytosol)
   Genes: (THAPSDRAFT_36673) or (THAPSDRAFT_6361 and THAPSDRAFT_38312) or (THAPSDRAFT_36673 and THAPSDRAFT_38312 and THAPSDRAFT_6361 and THAPSDRAFT_687) or (THAPSDRAFT_687) or (THAPSDRAFT_38602) or (THAPSDRAFT_2653)

879. probable aspartyl aminopeptidase (RXN-21987)
   angiotensin-2 + H2O => angiotensin-3 + L-aspartate  (cytosol)
   Genes: (THAPSDRAFT_32859 and THAPSDRAFT_34170) or (THAPSDRAFT_1622) or (THAPSDRAFT_34170) or (THAPSDRAFT_32859)

880. RXN-22185
   arachidonoyl-CoA + L-carnitine => O-arachidonyl-L-carnitine + CoA  (cytosol)
   Genes: (THAPSDRAFT_2092) or (THAPSDRAFT_2157)

881. RXN-22287
   hydrosulfide <=> S2- + H+  (cytosol)

882. RXN-22316
   arsenite <=> arsenite2- + H+  (cytosol)

883. RXN-22317
   arsenite2- <=> arsenite3- + H+  (cytosol)

884. RXN-22328
   antimonous acid <=> antimonite + 3 H+  (cytosol)

885. RXN-22388
   dihydrogen phosphate <=> phosphate + H+  (cytosol)

886. anion-transporting ATPase (RXN-22389)
   ATP [cytosol] + antimonous acid [cytosol] + H2O [cytosol] => ADP [cytosol] + phosphate [cytosol] + antimonous acid [extracellular] + H+ [cytosol]
   Genes: (THAPSDRAFT_1704) or (THAPSDRAFT_33256 and THAPSDRAFT_39841) or (THAPSDRAFT_34418) or (THAPSDRAFT_34418 and THAPSDRAFT_261250) or (THAPSDRAFT_261250)

887. cytosolic alpha-mannosidase (RXN-22445)
   p-nitrophenyl-α-D-mannopyranoside + H2O => 4-nitrophenol + D-Mannose + H+  (cytosol)
   Genes: THAPS_263310

888. RXN-22516
   hydroxyacetone + NADPH + H+ => (S)-propane-1,2-diol + NADP+  (cytosol)
   Genes: (THAPSDRAFT_32493) or (THAPSDRAFT_40021)

889. RXN-22605
   (S)-lactate + H+ => (S)-lactic acid  (cytosol)